One subsystem of bin_038 (David-Lee86/min-com-choc), a genome-scale metabolic model of an organism or community that the file does not name: 3 reactions and 1 gene.

- ammonia + 2-oxoglutarate + NADPH + 2 H+ => L-glutamate + NADP+ + H2O in the cytosol. L-Glutamate:NADP+ oxidoreductase (deaminating), no gene assigned.
- ammonium + L-glutamate + ATP => H+ + L-glutamine + ADP + phosphate in the cytosol. L-Glutamate:ammonia ligase (ADP-forming), encoded by bin_038_contig45_30655_31932_-.
- L-glutamine + H2O => L-glutamate + ammonia + H+ in the cytosol. L-Glutamine amidohydrolase, no gene assigned.

Subsystem: ammonia assimilation cycle III